# Biosynthesis of secondary metabolites - Streptococcus gallolyticus UCN34 (part 2 of 2)
KEGG pathway sga01110
Organism: Streptococcus gallolyticus UCN34 (Prokaryotes > Bacteria > Bacilli > Streptococcus)
Derived from the reference map by orthology, which does not show that the pathway is active here.

## Further reactions
  Acetyl-CoA <=> Malonyl-CoA. ATP + Acetyl-CoA + HCO3- <=> ADP + Orthophosphate + Malonyl-CoA (R00742, EC 6.4.1.2). Catalysed by acetyl-CoA carboxylase, biotin carboxylase subunit: accC (GALLO_0343); acetyl-CoA carboxylase carboxyl transferase subunit alpha: accA (GALLO_0345); acetyl-CoA carboxylase carboxyl transferase subunit beta: accD (GALLO_0344); acetyl-CoA carboxylase biotin carboxyl carrier protein: accB (GALLO_0341).
  Malonyl-CoA <=> Dodecanoyl-[acyl-carrier protein]. Malonyl-CoA + Acetyl-CoA <=> Dodecanoyl-[acyl-carrier protein] (R11671). Catalysed by 3-oxoacyl-[acyl-carrier protein] reductase: fabG (GALLO_0339), GALLO_1725; [acyl-carrier-protein] S-malonyltransferase: fabD.
  Oxaloacetate <=> Phosphoenolpyruvate. ATP + Oxaloacetate <=> ADP + Phosphoenolpyruvate + CO2 (R00341, EC 4.1.1.49). Catalysed by phosphoenolpyruvate carboxykinase (ATP): GALLO_0747.
  Pyruvate <=> Phosphoenolpyruvate. ATP + Pyruvate <=> ADP + Phosphoenolpyruvate (R00200, EC 2.7.1.40). Catalysed by pyruvate kinase: pyk (GALLO_0990).
  Pyruvate <=> Acetyl-CoA. Pyruvate + CoA + NAD+ <=> Acetyl-CoA + CO2 + NADH + H+ (R00209, EC 1.2.1.104). Catalysed by pyruvate dehydrogenase E1 component subunit alpha: acoA (GALLO_0867); pyruvate dehydrogenase E1 component subunit beta: GALLO_0868; dihydrolipoyl dehydrogenase: GALLO_0870; pyruvate dehydrogenase E2 component (dihydrolipoyllysine-residue acetyltransferase): GALLO_0869.
  L-Tyrosine <=> 3-(4-Hydroxyphenyl)pyruvate. L-Tyrosine + 2-Oxoglutarate <=> 3-(4-Hydroxyphenyl)pyruvate + L-Glutamate (R00734, EC 2.6.1.9). Catalysed by histidinol-phosphate aminotransferase: GALLO_0847, hisC.
  Dimethylallyl diphosphate <=> tRNA containing 6-isopentenyladenosine. Dimethylallyl diphosphate + tRNA adenine <=> Diphosphate + tRNA containing 6-isopentenyladenosine (R01122, EC 2.5.1.75). Catalysed by tRNA dimethylallyltransferase: MiaA (GALLO_0808).
  Menaquinone <=> Menaquinol. Menaquinone + H+ + NADH <=> Menaquinol + NAD+ (R02964, EC 1.6.5.2). Catalysed by NAD(P)H dehydrogenase (quinone): GALLO_1853.
  Isochorismate <=> Salicylate. Isochorismate <=> Salicylate + Pyruvate (R06602, EC 4.2.99.21). Catalysed by isochorismate pyruvate lyase: GALLO_0582.
  Phylloquinol <=> Phylloquinone. Phylloquinone + NADH + H+ <=> Phylloquinol + NAD+ (R03816, EC 1.6.5.2). Catalysed by NAD(P)H dehydrogenase (quinone): GALLO_1853.
  (S)-2-Acetolactate <=> (R)-Acetoin. (S)-2-Acetolactate <=> (R)-Acetoin + CO2 (R02948, EC 4.1.1.5). Catalysed by acetolactate decarboxylase: alsD (GALLO_0839).
  Diacetyl <=> (S)-Acetoin. Diacetyl + NADH + H+ <=> (S)-Acetoin + NAD+ (R09078, EC 1.1.1.304). Catalysed by meso-butanediol dehydrogenase / (S,S)-butanediol dehydrogenase / diacetyl reductase: GALLO_0485.
  L-Valine <=> 3-Methyl-2-oxobutanoic acid. L-Valine + Pyruvate <=> 3-Methyl-2-oxobutanoic acid + L-Alanine (R01215, EC 2.6.1.66). Catalysed by alanine-synthesizing transaminase: GALLO_1877.
  2-Oxoglutarate <=> Succinyl-CoA. 2-Oxoglutarate + CoA + NAD+ <=> Succinyl-CoA + CO2 + NADH + H+ (R08549, EC 1.2.1.105). Catalysed by dihydrolipoyl dehydrogenase: GALLO_0870.
  L-Glutamate <=> 2-Oxoglutarate. 2 L-Glutamate + NADP+ <=> L-Glutamine + 2-Oxoglutarate + NADPH + H+ (R00114, EC 1.4.1.13). Catalysed by glutamate synthase (NADPH) large chain: gltA (GALLO_1991); glutamate synthase (NADPH) small chain: gltB (GALLO_1990).
  L-Glutamate <=> L-Glutamyl 5-phosphate. ATP + L-Glutamate <=> ADP + L-Glutamyl 5-phosphate (R00239, EC 2.7.2.11). Catalysed by glutamate 5-kinase: proB (GALLO_0407).
  L-Glutamate <=> N-Acetyl-L-glutamate. Acetyl-CoA + L-Glutamate <=> CoA + N-Acetyl-L-glutamate (R00259, EC 2.3.1.1). Catalysed by glutamate N-acetyltransferase / amino-acid N-acetyltransferase: argJ (GALLO_0681).
  N-Acetyl-L-glutamate <=> N-Acetyl-L-glutamate 5-phosphate. ATP + N-Acetyl-L-glutamate <=> ADP + N-Acetyl-L-glutamate 5-phosphate (R02649, EC 2.7.2.8). Catalysed by acetylglutamate kinase: argB (GALLO_0682).
  3-Phospho-D-glycerate <=> 3-Phospho-D-glyceroyl phosphate. ATP + 3-Phospho-D-glycerate <=> ADP + 3-Phospho-D-glyceroyl phosphate (R01512, EC 2.7.2.3). Catalysed by phosphoglycerate kinase: pgk (GALLO_1995).
  3-Phospho-D-glycerate <=> 3-Phosphonooxypyruvate. 3-Phospho-D-glycerate + NAD+ <=> 3-Phosphonooxypyruvate + NADH + H+ (R01513, EC 1.1.1.95). Catalysed by D-3-phosphoglycerate dehydrogenase / 2-oxoglutarate reductase: serA (GALLO_1744).
  L-Serine <=> Pyruvate. L-Serine <=> Pyruvate + Ammonia (R00220, EC 4.3.1.17, 4.3.1.19). Catalysed by L-serine dehydratase: sdaB (GALLO_2240), sdaA (GALLO_2241); threonine dehydratase: ilvA (GALLO_0308).
  L-Serine <=> O-Phospho-L-serine. O-Phospho-L-serine + H2O <=> L-Serine + Orthophosphate (R00582, EC 3.1.3.3). Catalysed by phosphoserine phosphatase: serB (GALLO_1469).
  O-Phospho-L-serine <=> 3-Phosphonooxypyruvate. O-Phospho-L-serine + 2-Oxoglutarate <=> 3-Phosphonooxypyruvate + L-Glutamate (R04173, EC 2.6.1.52). Catalysed by phosphoserine aminotransferase: serC (GALLO_1746).
  L-Cystathionine <=> L-Homocysteine. L-Cystathionine + H2O <=> L-Homocysteine + Ammonia + Pyruvate (R01286, EC 4.4.1.13). Catalysed by cysteine-S-conjugate beta-lyase: GALLO_0882, GALLO_1767.
  L-Homocysteine <=> L-Methionine. 5-Methyltetrahydrofolate + L-Homocysteine <=> Tetrahydrofolate + L-Methionine (R00946, EC 2.1.1.13). Catalysed by methionine synthase / methylenetetrahydrofolate reductase (NADH): GALLO_1315.
  2-(2'-Methylthio)ethylmalic acid <=> 3-(2'-Methylthio)ethylmalic acid (R08620, EC 4.2.1.170). Catalysed by 3-isopropylmalate/(R)-2-methylmalate dehydratase large subunit: leuC.
  2-Oxo-5-methylthiopentanoic acid <=> Homomethionine. 2-Oxo-5-methylthiopentanoic acid + L-Amino acid <=> Homomethionine + 2-Oxo acid (R08622, EC 2.6.1.-). Catalysed by branched-chain amino acid aminotransferase: GALLO_0979.
  L-Homocysteine <=> L-Methionine. 5-Methyltetrahydropteroyltri-L-glutamate + L-Homocysteine <=> Tetrahydropteroyltri-L-glutamate + L-Methionine (R04405, EC 2.1.1.14). Catalysed by 5-methyltetrahydropteroyltriglutamate--homocysteine methyltransferase: metE (GALLO_1316).
  L-Homocysteine <=> L-Methionine. S-Methyl-L-methionine + L-Homocysteine <=> 2 L-Methionine (R11063, EC 2.1.1.10). Catalysed by homocysteine S-methyltransferase: GALLO_1252.
  D-Glycerate <=> 2-Phospho-D-glycerate. D-Glycerate + ATP <=> 2-Phospho-D-glycerate + ADP (R08572, EC 2.7.1.165). Catalysed by glycerate 2-kinase: glxK (GALLO_1460).
  2-Phospho-D-glycerate <=> Phosphoenolpyruvate. 2-Phospho-D-glycerate <=> Phosphoenolpyruvate + H2O (R00658, EC 4.2.1.11). Catalysed by enolase 1/2/3: eno (GALLO_1458).
  2-Phospho-D-glycerate <=> 3-Phospho-D-glycerate (R01518, EC 5.4.2.11). Catalysed by 2,3-bisphosphoglycerate-dependent phosphoglycerate mutase: gpmA (GALLO_0644).
  Ammonia <=> L-Glutamine. L-Glutamine + H2O <=> L-Glutamate + Ammonia (R00256, EC 6.3.5.5). Catalysed by carbamoyl-phosphate synthase large subunit: pyrAB; carbamoyl-phosphate synthase small subunit: pyrAA.
  L-Proline <=> (S)-1-Pyrroline-5-carboxylate. L-Proline + NAD+ <=> (S)-1-Pyrroline-5-carboxylate + NADH + H+ (R01248, EC 1.5.1.2). Catalysed by pyrroline-5-carboxylate reductase: proI (GALLO_0100).
  L-Proline <=> (S)-1-Pyrroline-5-carboxylate. L-Proline + NADP+ <=> (S)-1-Pyrroline-5-carboxylate + NADPH + H+ (R01251, EC 1.5.1.2). Catalysed by pyrroline-5-carboxylate reductase: proI.
  Phosphatidate <=> CDP-diacylglycerol. CTP + Phosphatidate <=> Diphosphate + CDP-diacylglycerol (R01799, EC 2.7.7.41). Catalysed by phosphatidate cytidylyltransferase: cdsA (GALLO_0206).
  Phosphatidate <=> 1-Acyl-sn-glycerol 3-phosphate. Phosphatidate + CoA <=> 1-Acyl-sn-glycerol 3-phosphate + Acyl-CoA (R02241, EC 2.3.1.51). Catalysed by 1-acyl-sn-glycerol-3-phosphate acyltransferase: GALLO_0658.
  1,2-Diacyl-sn-glycerol <=> Phosphatidate. ATP + 1,2-Diacyl-sn-glycerol <=> ADP + Phosphatidate (R02240, EC 2.7.1.107). Catalysed by diacylglycerol kinase (ATP): GALLO_0780.
  ADP <=> ATP. ATP + NDP <=> ADP + Nucleoside triphosphate (R00331, EC 2.7.4.6). Catalysed by nucleoside-diphosphate kinase: ndk (GALLO_1440).
  L-Glutamate 5-semialdehyde <=> L-Glutamyl 5-phosphate. L-Glutamate 5-semialdehyde + Orthophosphate + NADP+ <=> L-Glutamyl 5-phosphate + NADPH + H+ (R03313, EC 1.2.1.41). Catalysed by glutamate-5-semialdehyde dehydrogenase: proA (GALLO_0408).
  N-Acetyl-L-glutamate 5-semialdehyde <=> N-Acetyl-L-glutamate 5-phosphate. N-Acetyl-L-glutamate 5-semialdehyde + Orthophosphate + NADP+ <=> N-Acetyl-L-glutamate 5-phosphate + NADPH + H+ (R03443, EC 1.2.1.38). Catalysed by N-acetyl-gamma-glutamyl-phosphate reductase: argC (GALLO_0680).
  sn-Glycerol 3-phosphate <=> Glycerone phosphate. sn-Glycerol 3-phosphate + NAD+ <=> Glycerone phosphate + NADH + H+ (R00842, EC 1.1.1.94). Catalysed by glycerol-3-phosphate dehydrogenase (NAD(P)+): gpdA (GALLO_2092).
  sn-Glycerol 3-phosphate <=> Glycerone phosphate. sn-Glycerol 3-phosphate + NADP+ <=> Glycerone phosphate + NADPH + H+ (R00844, EC 1.1.1.94). Catalysed by glycerol-3-phosphate dehydrogenase (NAD(P)+): gpdA.
  sn-Glycerol 3-phosphate <=> 1-Acyl-sn-glycerol 3-phosphate. Acyl phosphate + sn-Glycerol 3-phosphate <=> 1-Acyl-sn-glycerol 3-phosphate + Orthophosphate (R12241, EC 2.3.1.275). Catalysed by acyl phosphate:glycerol-3-phosphate acyltransferase: GALLO_0975.
  D-Ribulose 5-phosphate <=> D-Xylulose 5-phosphate (R01529, EC 5.1.3.1). Catalysed by ribulose-phosphate 3-epimerase: rpe (GALLO_2004).
  D-Fructose 6-phosphate <=> D-Fructose 1,6-bisphosphate. ATP + D-Fructose 6-phosphate <=> ADP + D-Fructose 1,6-bisphosphate (R00756, EC 2.7.1.11). Catalysed by 6-phosphofructokinase 1: pfkA (GALLO_0989).
  D-Fructose 1,6-bisphosphate <=> Glycerone phosphate + D-Glyceraldehyde 3-phosphate (R01068, EC 4.1.2.13). Catalysed by fructose-bisphosphate aldolase, class II: fba (GALLO_0255).
  D-Glyceraldehyde 3-phosphate <=> Glycerone phosphate (R01015, EC 5.3.1.1). Catalysed by triosephosphate isomerase (TIM): tpi (GALLO_1510).
  D-Glyceraldehyde 3-phosphate <=> 3-Phospho-D-glyceroyl phosphate. D-Glyceraldehyde 3-phosphate + Orthophosphate + NAD+ <=> 3-Phospho-D-glyceroyl phosphate + NADH + H+ (R01061, EC 1.2.1.12). Catalysed by glyceraldehyde 3-phosphate dehydrogenase (phosphorylating): gap (GALLO_1996).
  D-Glyceraldehyde 3-phosphate + D-Fructose 6-phosphate <=> D-Erythrose 4-phosphate + D-Xylulose 5-phosphate. D-Fructose 6-phosphate + D-Glyceraldehyde 3-phosphate <=> D-Erythrose 4-phosphate + D-Xylulose 5-phosphate (R01067, EC 2.2.1.1). Catalysed by transketolase: tkt (GALLO_0400), tkt (GALLO_2111).
  D-Glyceraldehyde 3-phosphate + Sedoheptulose 7-phosphate <=> D-Xylulose 5-phosphate + D-Ribose 5-phosphate. Sedoheptulose 7-phosphate + D-Glyceraldehyde 3-phosphate <=> D-Ribose 5-phosphate + D-Xylulose 5-phosphate (R01641, EC 2.2.1.1). Catalysed by transketolase: tkt.
  D-Ribose 5-phosphate <=> 5-Phospho-alpha-D-ribose 1-diphosphate. ATP + D-Ribose 5-phosphate <=> AMP + 5-Phospho-alpha-D-ribose 1-diphosphate (R01049, EC 2.7.6.1). Catalysed by ribose-phosphate pyrophosphokinase: prs (GALLO_0020), prs (GALLO_1013).
  D-Ribose 5-phosphate <=> D-Ribulose 5-phosphate (R01056, EC 5.3.1.6). Catalysed by ribose 5-phosphate isomerase A: GALLO_0936.
  D-Glyceraldehyde 3-phosphate + Sedoheptulose 7-phosphate <=> D-Erythrose 4-phosphate + D-Fructose 6-phosphate. Sedoheptulose 7-phosphate + D-Glyceraldehyde 3-phosphate <=> D-Erythrose 4-phosphate + D-Fructose 6-phosphate (R08575, EC 2.2.1.2). Catalysed by transaldolase: GALLO_0399, GALLO_2112.
  2-Oxoadipate <=> Glutaryl-CoA. 2-Oxoadipate + CoA + NAD+ <=> Glutaryl-CoA + CO2 + NADH + H+ (R01933, EC 1.2.1.-). Catalysed by dihydrolipoyl dehydrogenase: GALLO_0870.
  Deacetylcephalosporin C <=> Cephalosporin C. Cephalosporin C + H2O <=> Deacetylcephalosporin C + Acetate (R03062, EC 3.1.1.41). Catalysed by cephalosporin-C deacetylase: GALLO_0171.
  Indole <=> L-Tryptophan. L-Serine + Indole <=> L-Tryptophan + H2O (R00674, EC 4.2.1.20). Catalysed by tryptophan synthase alpha chain: trpA; tryptophan synthase beta chain: trpB.
  Prephenate <=> 3-(4-Hydroxyphenyl)pyruvate. Prephenate + NAD+ <=> 3-(4-Hydroxyphenyl)pyruvate + CO2 + NADH + H+ (R01728, EC 1.3.1.12). Catalysed by prephenate dehydrogenase: tyrA (GALLO_1352).
  Isocitrate <=> Oxalosuccinate. Isocitrate + NADP+ <=> Oxalosuccinate + NADPH + H+ (R01899, EC 1.1.1.42). Catalysed by isocitrate dehydrogenase: icd (GALLO_0709).
  Oxalosuccinate <=> 2-Oxoglutarate. Oxalosuccinate <=> 2-Oxoglutarate + CO2 (R00268, EC 1.1.1.42). Catalysed by isocitrate dehydrogenase: icd.
  D-Glucose 1-phosphate <=> alpha-D-Glucose 6-phosphate (R00959, EC 5.4.2.2). Catalysed by phosphoglucomutase: GALLO_1123.
  alpha-D-Glucose 6-phosphate <=> beta-D-Glucose 6-phosphate (R02739, EC 5.3.1.9). Catalysed by glucose-6-phosphate isomerase: pgi (GALLO_2098).
  alpha-D-Glucose 6-phosphate <=> beta-D-Fructose 6-phosphate (R02740, EC 5.3.1.9). Catalysed by glucose-6-phosphate isomerase: pgi.
  alpha-D-Glucose 6-phosphate <=> D-Fructose 6-phosphate (R13199, EC 5.3.1.9). Catalysed by glucose-6-phosphate isomerase: pgi.
  D-Glucose 1-phosphate <=> D-Glucose 6-phosphate (R08639, EC 5.4.2.2). Catalysed by phosphoglucomutase: GALLO_1123.
  D-Glucose 6-phosphate <=> D-Glucose. ATP + D-Glucose <=> ADP + D-Glucose 6-phosphate (R00299, EC 2.7.1.2). Catalysed by glucokinase: glcK (GALLO_0594).
  D-Glucose 6-phosphate <=> D-Fructose 6-phosphate (R00771, EC 5.3.1.9). Catalysed by glucose-6-phosphate isomerase: pgi.
  1D-myo-Inositol 3-phosphate <=> myo-Inositol. 1D-myo-Inositol 3-phosphate + H2O <=> myo-Inositol + Orthophosphate (R01187, EC 3.1.3.25). Catalysed by myo-inositol-1(or 4)-monophosphatase: GALLO_1157.
  Starch <=> D-Glucose 1-phosphate. Starch + Orthophosphate <=> Amylose + D-Glucose 1-phosphate (R02111, EC 2.4.1.1). Catalysed by glycogen phosphorylase: GALLO_0786, GALLO_1396; 4-alpha-glucanotransferase: GALLO_1397; pullulanase: GALLO_0781.
  Starch <=> Maltose + Dextrin. Starch <=> Dextrin + Maltose (R02112, EC 3.2.1.1, 3.2.1.133). Catalysed by alpha-amylase: GALLO_1043, amyE (GALLO_1632); cyclomaltodextrinase / maltogenic alpha-amylase / neopullulanase: GALLO_0753.
  Maltodextrin <=> Maltose. Maltodextrin + H2O <=> Maltose (R11262, EC 3.2.1.1, 3.2.1.133). Catalysed by alpha-amylase: GALLO_1043, amyE; cyclomaltodextrinase / maltogenic alpha-amylase / neopullulanase: GALLO_0753.
  L-Homoserine <=> O-Succinyl-L-homoserine. Succinyl-CoA + L-Homoserine <=> CoA + O-Succinyl-L-homoserine (R01777, EC 2.3.1.46). Catalysed by homoserine O-succinyltransferase/O-acetyltransferase: metA (GALLO_0824).
  O-Succinyl-L-homoserine <=> Succinate + L-Cystathionine. O-Succinyl-L-homoserine + L-Cysteine <=> L-Cystathionine + Succinate (R03260, EC 2.5.1.48). Catalysed by cystathionine gamma-synthase: metC (GALLO_1768).
  L-Threonine <=> Glycine. L-Threonine <=> Glycine + Acetaldehyde (R00751, EC 4.1.2.48). Catalysed by threonine aldolase: GALLO_1974.
  L-Threonine <=> 2-Oxobutanoate. L-Threonine <=> 2-Oxobutanoate + Ammonia (R00996, EC 4.3.1.19). Catalysed by threonine dehydratase: ilvA.
  Aminofructose 6-phosphate <=> Iminoerythrose 4-phosphate. Aminofructose 6-phosphate + D-Ribose 5-phosphate <=> Iminoerythrose 4-phosphate + Sedoheptulose 7-phosphate (R06590, EC 2.2.1.1). Catalysed by transketolase: tkt.
  AMP <=> ADP. ATP + AMP <=> 2 ADP (R00127, EC 2.7.4.3). Catalysed by adenylate kinase: adk (GALLO_0071).
  IMP <=> 1-(5'-Phosphoribosyl)-5-formamido-4-imidazolecarboxamide. IMP + H2O <=> 1-(5'-Phosphoribosyl)-5-formamido-4-imidazolecarboxamide (R01127, EC 3.5.4.10). Catalysed by phosphoribosylaminoimidazolecarboxamide formyltransferase / IMP cyclohydrolase: purD (GALLO_0031).
  IMP <=> Xanthosine 5'-phosphate. IMP + NAD+ + H2O <=> Xanthosine 5'-phosphate + NADH + H+ (R01130, EC 1.1.1.205). Catalysed by IMP dehydrogenase: guaB (GALLO_2255).
  Xanthosine 5'-phosphate <=> Xanthine. Xanthosine 5'-phosphate + Diphosphate <=> Xanthine + 5-Phospho-alpha-D-ribose 1-diphosphate (R02142, EC 2.4.2.22, 2.4.2.8). Catalysed by hypoxanthine phosphoribosyltransferase: hprT (GALLO_0014); xanthine phosphoribosyltransferase: xpt (GALLO_1029).
  Xanthosine <=> Xanthine. Xanthosine + Orthophosphate <=> Xanthine + alpha-D-Ribose 1-phosphate (R02297, EC 2.4.2.1). Catalysed by purine-nucleoside phosphorylase: punA (GALLO_0938); purine-nucleoside phosphorylase: deoD (GALLO_0941).
  L-Asparagine <=> L-Aspartate. ATP + L-Aspartate + Ammonia <=> AMP + Diphosphate + L-Asparagine (R00483, EC 6.3.1.1). Catalysed by aspartate--ammonia ligase: GALLO_0534.
  L-Asparagine <=> L-Aspartate. L-Asparagine + H2O <=> L-Aspartate + Ammonia (R00485, EC 3.5.1.1). Catalysed by L-asparaginase: GALLO_1881.
  (S)-Lactate <=> Pyruvate. (S)-Lactate + NAD+ <=> Pyruvate + NADH + H+ (R00703, EC 1.1.1.27). Catalysed by L-lactate dehydrogenase: ldhA (GALLO_1129), GALLO_1350, ldhB (GALLO_2034).
  Ethanol <=> Acetaldehyde. Ethanol + NAD+ <=> Acetaldehyde + NADH + H+ (R00754, EC 1.1.1.1). Catalysed by acetaldehyde dehydrogenase / alcohol dehydrogenase: GALLO_0220.
  5-Phosphoribosylamine <=> 5-Phospho-alpha-D-ribose 1-diphosphate. 5-Phosphoribosylamine + Diphosphate + L-Glutamate <=> L-Glutamine + 5-Phospho-alpha-D-ribose 1-diphosphate + H2O (R01072, EC 2.4.2.14). Catalysed by amidophosphoribosyltransferase: purF (GALLO_0027).
  L-Leucine <=> 4-Methyl-2-oxopentanoate. L-Leucine + 2-Oxoglutarate <=> 4-Methyl-2-oxopentanoate + L-Glutamate (R01090, EC 2.6.1.42). Catalysed by branched-chain amino acid aminotransferase: GALLO_0979.
  alpha-D-Glucose <=> beta-D-Glucose (R01602, EC 5.1.3.3). Catalysed by aldose 1-epimerase: GALLO_0137.
  beta-D-Glucose <=> beta-D-Glucose 6-phosphate. ATP + beta-D-Glucose <=> ADP + beta-D-Glucose 6-phosphate (R01600, EC 2.7.1.2). Catalysed by glucokinase: glcK.
  Apo-[acyl-carrier protein] <=> Acyl-carrier protein. CoA + Apo-[acyl-carrier protein] <=> Adenosine 3',5'-bisphosphate + Acyl-carrier protein (R01625, EC 2.7.8.7). Catalysed by holo-[acyl-carrier protein] synthase: GALLO_1887.
  alpha-D-Glucose <=> alpha-D-Glucose 6-phosphate. ATP + alpha-D-Glucose <=> ADP + alpha-D-Glucose 6-phosphate (R01786, EC 2.7.1.2). Catalysed by glucokinase: glcK.
  N-Acetylornithine <=> N-Acetyl-L-glutamate 5-semialdehyde. N-Acetylornithine + 2-Oxoglutarate <=> N-Acetyl-L-glutamate 5-semialdehyde + L-Glutamate (R02283, EC 2.6.1.11). Catalysed by acetylornithine/N-succinyldiaminopimelate aminotransferase: argD (GALLO_0683).
  N6-Acetyl-LL-2,6-diaminoheptanedioate <=> LL-2,6-Diaminoheptanedioate. N6-Acetyl-LL-2,6-diaminoheptanedioate + H2O <=> Acetate + LL-2,6-Diaminoheptanedioate (R02733, EC 3.5.1.47). Catalysed by N-acetyldiaminopimelate deacetylase: GALLO_2096.
  (R,R)-Butane-2,3-diol <=> (R)-Acetoin. (R,R)-Butane-2,3-diol + NAD+ <=> (R)-Acetoin + NADH + H+ (R02946, EC 1.1.1.4). Catalysed by meso-butanediol dehydrogenase / (S,S)-butanediol dehydrogenase / diacetyl reductase: GALLO_0485.
  (S,S)-Butane-2,3-diol <=> (S)-Acetoin. (S,S)-Butane-2,3-diol + NAD+ <=> (S)-Acetoin + NADH + H+ (R03707, EC 1.1.1.76). Catalysed by meso-butanediol dehydrogenase / (S,S)-butanediol dehydrogenase / diacetyl reductase: GALLO_0485.
  5-Phosphoribosylamine <=> 5'-Phosphoribosylglycinamide. ATP + 5-Phosphoribosylamine + Glycine <=> ADP + Orthophosphate + 5'-Phosphoribosylglycinamide (R04144, EC 6.3.4.13). Catalysed by phosphoribosylamine---glycine ligase: purD (GALLO_0032).
  5'-Phosphoribosylglycinamide <=> 5'-Phosphoribosyl-N-formylglycinamide. 10-Formyltetrahydrofolate + 5'-Phosphoribosylglycinamide <=> Tetrahydrofolate + 5'-Phosphoribosyl-N-formylglycinamide (R04325, EC 2.1.2.2). Catalysed by phosphoribosylglycinamide formyltransferase 1: purN (GALLO_0029).
  5'-Phosphoribosyl-N-formylglycinamide <=> 2-(Formamido)-N1-(5'-phosphoribosyl)acetamidine. ATP + 5'-Phosphoribosyl-N-formylglycinamide + L-Glutamine + H2O <=> ADP + Orthophosphate + 2-(Formamido)-N1-(5'-phosphoribosyl)acetamidine + L-Glutamate (R04463, EC 6.3.5.3). Catalysed by phosphoribosylformylglycinamidine synthase: purL (GALLO_0026).
  2-(Formamido)-N1-(5'-phosphoribosyl)acetamidine <=> Aminoimidazole ribotide. ATP + 2-(Formamido)-N1-(5'-phosphoribosyl)acetamidine <=> ADP + Orthophosphate + Aminoimidazole ribotide (R04208, EC 6.3.3.1). Catalysed by phosphoribosylformylglycinamidine cyclo-ligase: purM (GALLO_0028).
  Aminoimidazole ribotide <=> 5-Carboxyamino-1-(5-phospho-D-ribosyl)imidazole. ATP + Aminoimidazole ribotide + HCO3- <=> ADP + Orthophosphate + 5-Carboxyamino-1-(5-phospho-D-ribosyl)imidazole (R07404, EC 6.3.4.18). Catalysed by 5-(carboxyamino)imidazole ribonucleotide synthase: purK (GALLO_0035).
  5-Carboxyamino-1-(5-phospho-D-ribosyl)imidazole <=> 1-(5-Phospho-D-ribosyl)-5-amino-4-imidazolecarboxylate (R07405, EC 5.4.99.18). Catalysed by 5-(carboxyamino)imidazole ribonucleotide mutase: purE (GALLO_0034).
  1-(5-Phospho-D-ribosyl)-5-amino-4-imidazolecarboxylate <=> 1-(5'-Phosphoribosyl)-5-amino-4-(N-succinocarboxamide)-imidazole. ATP + 1-(5-Phospho-D-ribosyl)-5-amino-4-imidazolecarboxylate + L-Aspartate <=> ADP + Orthophosphate + 1-(5'-Phosphoribosyl)-5-amino-4-(N-succinocarboxamide)-imidazole (R04591, EC 6.3.2.6). Catalysed by phosphoribosylaminoimidazole-succinocarboxamide synthase: purC (GALLO_0025).
  1-(5'-Phosphoribosyl)-5-amino-4-(N-succinocarboxamide)-imidazole <=> 1-(5'-Phosphoribosyl)-5-amino-4-imidazolecarboxamide. 1-(5'-Phosphoribosyl)-5-amino-4-(N-succinocarboxamide)-imidazole <=> Fumarate + 1-(5'-Phosphoribosyl)-5-amino-4-imidazolecarboxamide (R04559, EC 4.3.2.2). Catalysed by adenylosuccinate lyase: purB (GALLO_0037).
  1-(5'-Phosphoribosyl)-5-amino-4-imidazolecarboxamide <=> 1-(5'-Phosphoribosyl)-5-formamido-4-imidazolecarboxamide. 10-Formyltetrahydrofolate + 1-(5'-Phosphoribosyl)-5-amino-4-imidazolecarboxamide <=> Tetrahydrofolate + 1-(5'-Phosphoribosyl)-5-formamido-4-imidazolecarboxamide (R04560, EC 2.1.2.3). Catalysed by phosphoribosylaminoimidazolecarboxamide formyltransferase / IMP cyclohydrolase: purD.
  N6-Acetyl-LL-2,6-diaminoheptanedioate <=> N-Acetyl-L-2-amino-6-oxopimelate. N6-Acetyl-LL-2,6-diaminoheptanedioate + 2-Oxoglutarate <=> N-Acetyl-L-2-amino-6-oxopimelate + L-Glutamate (R04467, EC 2.6.1.-). Catalysed by aminotransferase: GALLO_0021.
  meso-2,3-Butanediol <=> (R)-Acetoin. meso-2,3-Butanediol + NAD+ <=> (R)-Acetoin + NADH + H+ (R10505, EC 1.1.1.-). Catalysed by meso-butanediol dehydrogenase / (S,S)-butanediol dehydrogenase / diacetyl reductase: GALLO_0485.
  Links Sinigrin and Sinigrin-6-phosphate. Sinigrin + Protein N(pi)-phospho-L-histidine <=> Sinigrin-6-phosphate + Protein histidine (R13791, EC 2.7.1.-). Catalysed by beta-glucoside PTS system EIICBA component: GALLO_0404, GALLO_1221, GALLO_1588, GALLO_1605, GALLO_1608, GALLO_1620, GALLO_1850.
  UDP-glucose <=> D-Glucose 1-phosphate. UTP + D-Glucose 1-phosphate <=> Diphosphate + UDP-glucose (R00289, EC 2.7.7.9). Catalysed by UTP--glucose-1-phosphate uridylyltransferase: galU (GALLO_2093).
  D-Fructose <=> D-Fructose 6-phosphate. ATP + D-Fructose <=> ADP + D-Fructose 6-phosphate (R00760, EC 2.7.1.4). Catalysed by fructokinase: GALLO_1891.
  Sucrose <=> D-Fructose. Sucrose + H2O <=> D-Fructose + D-Glucose (R00801, EC 3.2.1.26). Catalysed by beta-fructofuranosidase: GALLO_1893.
  Enzyme N6-(dihydrolipoyl)lysine + NAD+ <=> Enzyme N6-(lipoyl)lysine + NADH + H+ (R07618, EC 1.8.1.4). Catalysed by dihydrolipoyl dehydrogenase: GALLO_0870.
  Sinigrin-6-phosphate + H2O <=> Allyl isothiocyanate + Sulfate + D-Glucose 6-phosphate (R13792, EC 3.2.1.86). Catalysed by 6-phospho-beta-glucosidase: GALLO_0155, GALLO_0406, GALLO_0917, GALLO_1003, GALLO_1022, GALLO_1201, GALLO_1217, GALLO_1619, GALLO_1851.

## Other genes on the map
  plsX (GALLO_0023): putative fatty acid/phospholipid synthesis protein PlsX [K03621; EC 2.3.1.274]

## Modules complete in this genome
  Valine/isoleucine biosynthesis, pyruvate => valine / 2-oxobutanoate => isoleucine (M00019)
  Cysteine biosynthesis, serine => cysteine (M00021)
  Tryptophan biosynthesis, chorismate => tryptophan (M00023)
  Riboflavin biosynthesis, plants and bacteria, GTP => riboflavin/FMN/FAD (M00125)
  C10-C20 isoprenoid biosynthesis, bacteria (M00364)
  Histidine biosynthesis, PRPP => histidine (M00026)
  Pantothenate biosynthesis, valine/L-aspartate => pantothenate (M00119)
  Threonine biosynthesis, aspartate => homoserine => threonine (M00018)
  Leucine biosynthesis, 2-oxoisovalerate => 2-oxoisocaproate (M00432)
  dTDP-L-Rha biosynthesis, Glc-1P => dTDP-L-Rha (M00793)

## Related pathways
  Glycolysis / Gluconeogenesis; Citrate cycle (TCA cycle); Pentose phosphate pathway; Ascorbate and aldarate metabolism; Ubiquinone and other terpenoid-quinone biosynthesis; Arginine biosynthesis; Purine metabolism; Alanine, aspartate and glutamate metabolism; Glycine, serine and threonine metabolism; Monobactam biosynthesis; Cysteine and methionine metabolism; Valine, leucine and isoleucine degradation; Valine, leucine and isoleucine biosynthesis; Lysine biosynthesis; Carbapenem biosynthesis; Histidine metabolism; Phenylalanine, tyrosine and tryptophan biosynthesis; Novobiocin biosynthesis; Cyanoamino acid metabolism; Starch and sucrose metabolism; Streptomycin biosynthesis; Polyketide sugar unit biosynthesis; Acarbose and validamycin biosynthesis; Glycerophospholipid metabolism; Glyoxylate and dicarboxylate metabolism; Butanoate metabolism; Riboflavin metabolism; Pantothenate and CoA biosynthesis; Terpenoid backbone biosynthesis
